Generated by homology with MetaCyc database (JunGeng/Microbiota-D3): superpathway of glucose and xylose degradation
Organism: Acidaminococcus fermentans DSM 20731
8 reactions and 8 genes.

1. L-lactate dehydrogenase, EC 1.1.1.27
   (S)-lactate + NAD+ <-> NADH + H+ + pyruvate  (system)
   Genes: ACFER_RS05365
   Rhea 23447; KEGG R00703

2. D-lactate dehydrogenase, EC 1.1.1.28
   NADH + H+ + pyruvate -> (R)-lactate + NAD+  (system)
   Genes: ACFER_RS05070
   Rhea 16371; KEGG R00704

3. 2,3-bisphosphoglycerate-independent phosphoglycerate mutase;2,3-bisphosphoglycerate-dependent phosphoglycerate mutase;cofactor-independent phosphoglycerate mutase, EC 5.4.2.12
   2-phospho-D-glycerate <-> 3-phospho-D-glycerate  (system)
   Genes: gpmI
   Rhea 15904; KEGG R01518

4. phosphoglycerate kinase;3-phosphoglycerate kinase, EC 2.7.2.3
   ATP + 3-phospho-D-glycerate <-> ADP + 3-phospho-D-glyceroyl-phosphate  (system)
   Genes: tpiA
   Rhea 14804; KEGG R01512

5. glyceraldehyde-3-phosphate dehydrogenase;NAD-dependent glyceraldehyde-3-phosphate dehydrogenase;NAD+-dependent glyceraldehyde-3-phosphate dehydrogenase;glyceraldehyde 3-phosphate dehydrogenase, EC 1.2.1.12
   D-glyceraldehyde 3-phosphate + NAD+ + phosphate <-> 3-phospho-D-glyceroyl-phosphate + NADH + H+  (system)
   Genes: gap
   Rhea 10303; KEGG R01061

6. transketolase;D-fructose 6-phosphate:D-glyceraldehyde-3-phosphate glycolaldehydetransferase, EC 2.2.1.1
   D-erythrose 4-phosphate + D-xylulose 5-phosphate <-> beta-D-fructofuranose 6-phosphate + D-glyceraldehyde 3-phosphate  (system)
   Genes: tkt
   Rhea 27629; KEGG R01830, R01067

7. enolase;phosphoglycerate enolase;phosphopyruvate hydratase, EC 4.2.1.11
   2-phospho-D-glycerate <-> phosphoenolpyruvate + H2O  (system)
   Genes: eno
   Rhea 10167; KEGG R00658

8. pyruvate kinase, EC 2.7.1.40
   ADP + phosphoenolpyruvate + H+ -> ATP + pyruvate  (system)
   Genes: pyk
   Rhea 18157; KEGG R00200

Genes: ACFER_RS05365, gap, ACFER_RS05070, gpmI, tkt, eno, tpiA, pyk